One subsystem of iJO1366 (zakandrewking/escher), a genome-scale metabolic model of an organism or community that the file does not name: 17 reactions.
The model file names no subsystems; reactions are grouped by the subsystem or pathway that their identifiers have in BiGG, VMH, KEGG or MetaCyc, so a group may be only a fragment of its pathway.

1. Aspartate kinase, EC 2.7.2.4
   L-Aspartate + ATP ⇌ 4-Phospho-L-aspartate + ADP  (cytosol)

2. Aspartate-semialdehyde dehydrogenase, EC 1.2.1.11
   L-Aspartate 4-semialdehyde + Nicotinamide adenine dinucleotide phosphate + Phosphate ⇌ Nicotinamide adenine dinucleotide phosphate - reduced + H+ + 4-Phospho-L-aspartate  (cytosol)

3. L-allo-threonine dehydrogenase, EC 1.1.1.381
   Nicotinamide adenine dinucleotide phosphate + L-Allo-threonine ⇌ Nicotinamide adenine dinucleotide phosphate - reduced + L-2-Amino-3-oxobutanoate + H+  (cytosol)

4. L-2-amino-3-oxobutanoate decarboxylation (spontaneous), EC 1.1.1.381
   H+ + L-2-Amino-3-oxobutanoate → CO2 + Aminoacetone  (cytosol)

5. Aminopropanol dehydrogenase reversible, EC 1.1.1.75, 2.3.1.37
   H+ + Nicotinamide adenine dinucleotide - reduced + Aminoacetone ⇌ 1-Aminopropan-2-ol + Nicotinamide adenine dinucleotide  (cytosol)

6. Homoserine dehydrogenase (NADPH), EC 1.1.1.3
   L-Homoserine + Nicotinamide adenine dinucleotide phosphate ⇌ L-Aspartate 4-semialdehyde + Nicotinamide adenine dinucleotide phosphate - reduced + H+  (cytosol)

7. Dihydrodipicolinate synthase
   Pyruvate + L-Aspartate 4-semialdehyde → 2 H2O + 2,3-Dihydrodipicolinate + H+  (cytosol)

8. Dihydrodipicolinate reductase (NADPH), EC 1.3.1.26
   2,3-Dihydrodipicolinate + Nicotinamide adenine dinucleotide phosphate - reduced + H+ → 2,3,4,5-Tetrahydrodipicolinate + Nicotinamide adenine dinucleotide phosphate  (cytosol)

9. Tetrahydrodipicolinate succinylase, EC 2.3.1.117
   2,3,4,5-Tetrahydrodipicolinate + H2O + Succinyl-CoA → N-Succinyl-2-L-amino-6-oxoheptanedioate + Coenzyme A  (cytosol)

10. Succinyldiaminopimelate transaminase, EC 2.6.1.17
   2-Oxoglutarate + N-Succinyl-LL-2,6-diaminoheptanedioate ⇌ N-Succinyl-2-L-amino-6-oxoheptanedioate + L-Glutamate  (cytosol)

11. Homoserine kinase, EC 2.7.1.39
   L-Homoserine + ATP → O-Phospho-L-homoserine + H+ + ADP  (cytosol)

12. Threonine synthase, EC 4.2.3.1
   O-Phospho-L-homoserine + H2O → Phosphate + L-Threonine  (cytosol)

13. Phospho-L-threonine phosphatase (periplasmic), EC 3.1.3
   L-Threonine O-3-phosphate + H2O → Phosphate + L-Threonine  (periplasm)

14. Succinyl-diaminopimelate desuccinylase, EC 3.5.1.18
   N-Succinyl-LL-2,6-diaminoheptanedioate + H2O → 26dap__LL + Succinate  (cytosol)

15. Diaminopimelate epimerase, EC 5.1.1.7
   26dap__LL ⇌ Meso-2,6-Diaminoheptanedioate  (cytosol)

16. Diaminopimelate decarboxylase, EC 4.1.1.20
   H+ + Meso-2,6-Diaminoheptanedioate → CO2 + L-Lysine  (cytosol)

17. Lysine decarboxylase, EC 4.1.1.18
   L-Lysine + H+ → 1,5-Diaminopentane + CO2  (cytosol)

Subsystem: Threonine and Lysine Metabolism